One subsystem of blankName (kaist-sbml/BtaSBML2964), a genome-scale metabolic model of Homo sapiens: 95 reactions and 69 genes.

- dolichyl-diphosphate + H2O => dolichyl-phosphate + H+ + Pi in the cytosol. Dolichyl-diphosphate phosphohydrolase (EC 3.6.1.43), encoded by DOLPP1.
- dolichyl-phosphate + UDP-N-acetylglucosamine => N-acetyl-D-glucosaminyldiphosphodolichol + UMP in the cytosol. UDP-N-acetyl-D-glucosamine:dolichyl-phosphate N-acetyl-D-glucosamine phosphotransferase (EC 2.7.8.15), encoded by DPAGT1.
- N-acetyl-D-glucosaminyldiphosphodolichol + UDP-N-acetylglucosamine => H+ + N,N-chitobiosyldiphosphodolichol + UDP in the cytosol. MAR07265 (EC 2.4.1.141), encoded by ALG13 or ALG14.
- GDP-mannose + N,N-chitobiosyldiphosphodolichol => beta-D-mannosyldiacetylchitobiosyldiphosphodolichol + GDP + H+ in the cytosol. MAR07266 (EC 2.4.1.142), encoded by ALG1.
- beta-D-mannosyldiacetylchitobiosyldiphosphodolichol + GDP-mannose => alpha-D-mannosyl-beta-D-mannosyl-diacetylchitobiosyldiphosphodolichol + GDP + H+ in the cytosol. GDPmannose:glycolipid 1,3-alpha-D-mannosyltransferase (EC 2.4.1.132), encoded by ALG2.
- alpha-D-mannosyl-beta-D-mannosyl-diacetylchitobiosyldiphosphodolichol + GDP-mannose => G00005 + GDP + H+ in the cytosol. GDP-D-mannose:D-Man-alpha-(1->3)-D-Man-beta-(1->4)-D-GlcNAc-beta-(1->4)-D-GlcNAc-diphosphodolichol alpha-6-mannosyltransferase (EC 2.4.1.257), encoded by ALG2.
- G00005 + GDP-mannose => G10526 + GDP + H+ in the cytosol. GDP-mannose:glycolipid 1,2-alpha-D-mannosyltransferase (EC 2.4.1.131), encoded by ALG11.
- G10526 + GDP-mannose => G00006 + GDP + H+ in the cytosol. GDP-mannose:glycolipid 1,2-alpha-D-mannosyltransferase (EC 2.4.1.131), encoded by ALG11.
- dolichyl-phosphate + GDP-mannose => dolichyl-phosphate-D-mannose + GDP in the cytosol. GDPmannose:dolichyl-phosphate O-beta-D-mannosyltransferase (EC 2.4.1.83), encoded by (DPM1 and DPM2 and DPM3) or ALG12.
- dolichyl-phosphate + UDP-glucose => UDP + dolichyl-D-glucosyl-phosphate in the cytosol. UDPglucose:Dolichyl-Phosphate Beta-D-Glucosyltransferase (Liver) (EC 2.4.1.117), encoded by ALG5. PMID 8280060.
- dolichyl-D-glucosyl-phosphate [cytosol] => dolichyl-D-glucosyl-phosphate [endoplasmic reticulum]. Dolichyl Beta-D-Glucosyl Phosphate Flippase (Liver), no gene assigned. PMID 12137737.
- dolichyl-D-glucosyl-phosphate + G00007 => dolichyl-phosphate + G10598 + H+ in the endoplasmic reticulum. dolichyl beta-D-glucosyl phosphate:D-Man-alpha-(1->2)-D-Man-alpha-(1->2)-D-Man-alpha-(1->3)-[D-Man-alpha-(1->2)-D-Man-alpha-(1->3)-[D-Man-alpha-(1->2)-D-Man-alpha-(1->6)]-D-Man-alpha-(1->6)]-D-Man-beta-(1->4)-D-GlcNAc-beta-(1->4)-D-GlcNAc-diphosphodolichol alpha-1,3-glucosyltransferase (EC 2.4.1.267), encoded by ALG6.
- dolichyl-phosphate + H2O => dolichol + Pi in the endoplasmic reticulum. MAR07261 (EC 2.4.1.256), encoded by ALG10.
- dolichol [endoplasmic reticulum] <=> dolichol [cytosol]. Dolichol Diffusion, Human (Uterus) (EC 3.6.1.43), no gene assigned.
- CTP + dolichol => CDP + dolichyl-phosphate + H+ in the cytosol. CTP:dolichol O-phosphotransferase (EC 2.7.1.108), encoded by DOLK.
- dolichyl-phosphate + UDP-glucose => dolichyl-D-glucosyl-phosphate + UDP in the endoplasmic reticulum. UDPglucose:dolichyl-phosphate beta-D-glucosyltransferase (EC 2.4.1.117), encoded by ALG5.
- dolichyl-D-glucosyl-phosphate + G10598 => dolichyl-phosphate + G10599 + H+ in the endoplasmic reticulum. dolichyl beta-D-glucosyl phosphate:D-Glc-alpha-(1->3)-D-Man-alpha-(1->2)-D-Man-alpha-(1->2)-D-Man-alpha-(1->3)-[D-Man-alpha-(1->2)-D-Man-alpha-(1->3)-[D-Man-alpha-(1->2)-D-Man-alpha-(1->6)]-D-Man-alpha-(1->6)]-D-Man-beta-(1->4)-D-GlcNAc-beta-(1->4)-D-GlcNAc-diphosphodolichol alpha-1,3-glucosyltransferase (EC 2.4.1.265), encoded by ALG8.
- dolichyl-D-glucosyl-phosphate + G10599 => (Glc)3 (GlcNAc)2 (Man)9 (PP-Dol)1 + dolichyl-phosphate + H+ in the endoplasmic reticulum. dolichyl beta-D-glucosyl phosphate:D-Glc-alpha-(1->3)-D-Glc-alpha-(1->3)-D-Man-alpha-(1->2)-D-Man-alpha-(1->2)-D-Man-alpha-(1->3)-[D-Man-alpha-(1->2)-D-Man-alpha-(1->3)-[D-Man-alpha-(1->2)-D-Man-alpha-(1->6)]-D-Man-alpha-(1->6)]-D-Man-beta-(1->4)-D-GlcNAc-beta-(1->4)-D-GlcNAc-diphosphodolichol alpha-1,2-glucosyltransferase (EC 2.4.1.256), encoded by ALG10 or ALG10B or ALG8.
- (Glc)3 (GlcNAc)2 (Man)9 (PP-Dol)1 + [protein]-L-asparagine => (alpha-D-Glucosyl)3-(alpha-D-mannosyl)8-beta-D-mannosyl-diacetylchitobiosyl-L-asparagine (protein) + dolichyl-diphosphate + H+ in the endoplasmic reticulum. MAR07285 (EC 2.4.99.18), encoded by (RPN2 and DAD1 and STT3A and RPN1 and DDOST) or (TUSC3 and RPN2 and DAD1 and STT3B and RPN1 and DDOST).
- (alpha-D-Glucosyl)3-(alpha-D-mannosyl)8-beta-D-mannosyl-diacetylchitobiosyl-L-asparagine (protein) + H2O => (alpha-D-Glucosyl)2-(alpha-D-mannosyl)8-beta-D-mannosyl-diacetylchitobiosyl-L-asparagine (protein) + glucose in the endoplasmic reticulum. MAR07286 (EC 3.2.1.106), encoded by MOGS.
- (alpha-D-Glucosyl)2-(alpha-D-mannosyl)8-beta-D-mannosyl-diacetylchitobiosyl-L-asparagine (protein) + H2O => (alpha-D-Glucosyl)-(alpha-D-mannosyl)8-beta-D-mannosyl-diacetylchitobiosyl-L-asparagine (protein) + glucose in the endoplasmic reticulum. MAR07287 (EC 3.2.1.84), encoded by GANAB.
- (alpha-D-Glucosyl)-(alpha-D-mannosyl)8-beta-D-mannosyl-diacetylchitobiosyl-L-asparagine (protein) + H2O => glucosyl-(alpha-D-mannosyl)7-beta-D-mannosyl-diacetylchitobiosyl-L-asparagine, isoform C (protein) + mannose in the endoplasmic reticulum. MAR07288, no gene assigned.
- glucosyl-(alpha-D-mannosyl)7-beta-D-mannosyl-diacetylchitobiosyl-L-asparagine, isoform C (protein) + H2O => glucosyl-(alpha-D-mannosyl)6-beta-D-mannosyl-diacetylchitobiosyl-L-asparagine (protein) + mannose in the endoplasmic reticulum. MAR07291 (EC 3.2.1.113), encoded by MAN1A1 or MAN1C1 or MAN1B1 or MAN1A2.
- (alpha-D-Glucosyl)-(alpha-D-mannosyl)8-beta-D-mannosyl-diacetylchitobiosyl-L-asparagine (protein) + H2O => glucosyl-(alpha-D-mannosyl)7-beta-D-mannosyl-diacetylchitobiosyl-L-asparagine, isoform B (protein) + mannose in the endoplasmic reticulum. MAR07289 (EC 3.2.1.113), encoded by MAN1A1 or MAN1C1 or MAN1B1 or MAN1A2.
- glucosyl-(alpha-D-mannosyl)7-beta-D-mannosyl-diacetylchitobiosyl-L-asparagine, isoform B (protein) + H2O => glucosyl-(alpha-D-mannosyl)6-beta-D-mannosyl-diacetylchitobiosyl-L-asparagine (protein) + mannose in the endoplasmic reticulum. MAR07292, no gene assigned.
- (alpha-D-Glucosyl)-(alpha-D-mannosyl)8-beta-D-mannosyl-diacetylchitobiosyl-L-asparagine (protein) + H2O => (alpha-D-mannosyl)8-beta-D-mannosyl-diacetylchitobiosyl-L-asparagine (protein) + glucose in the endoplasmic reticulum. MAR07290, no gene assigned.
- (alpha-D-mannosyl)8-beta-D-mannosyl-diacetylchitobiosyl-L-asparagine (protein) + H2O => (alpha-D-mannosyl)7-beta-D-mannosyl-diacetylchitobiosyl-L-asparagine, isoform B (protein) + mannose in the endoplasmic reticulum. MAR07293 (EC 3.2.1.113), encoded by MAN1A1 or MAN1C1 or MAN1B1 or MAN1A2.
- dolichyl-diphosphate + H2O => dolichyl-phosphate + H+ + Pi in the endoplasmic reticulum. Dolichyl-diphosphate phosphohydrolase, encoded by DOLPP1.
- dolichyl-D-glucosyl-phosphate + H2O => dolichyl-phosphate + glucose + H+ in the endoplasmic reticulum. MAR08692, no gene assigned.
- dolichyl-phosphate-D-mannose + G00006 => dolichyl-phosphate + G10595 + H+ in the endoplasmic reticulum. MAR07274 (EC 2.4.1.258), encoded by ALG3.
- dolichyl-phosphate-D-mannose + G10595 => dolichyl-phosphate + G10596 + H+ in the endoplasmic reticulum. MAR07275 (EC 2.4.1.259), encoded by (DPM1 and DPM2 and DPM3) or ALG9.
- dolichyl-phosphate-D-mannose + G10596 => dolichyl-phosphate + G10597 + H+ in the endoplasmic reticulum. MAR07276 (EC 2.4.1.260), encoded by ALG12 or ALG3.
- dolichyl-phosphate-D-mannose + G10597 => dolichyl-phosphate + G00007 + H+ in the endoplasmic reticulum. MAR07277 (EC 2.4.1.261), encoded by ALG9.
- (alpha-D-Glucosyl)3-(alpha-D-mannosyl)8-beta-D-mannosyl-diacetylchitobiosyl-L-asparagine (protein) + 4 H2O => (alpha-D-mannosyl)7-beta-D-mannosyl-diacetylchitobiosyl-L-asparagine, isoform A (protein) + 3 glucose + mannose in the Golgi apparatus. MAR07301, no gene assigned.
- (alpha-D-mannosyl)7-beta-D-mannosyl-diacetylchitobiosyl-L-asparagine, isoform A (protein) + H2O => (alpha-D-mannosyl)6-beta-D-mannosyl-diacetylchitobiosyl-L-asparagine (protein) (A) + mannose in the Golgi apparatus. MAR07310 (EC 3.2.1.113), encoded by MAN1A1 or MAN1C1 or MAN1B1 or MAN1A2.
- (alpha-D-mannosyl)6-beta-D-mannosyl-diacetylchitobiosyl-L-asparagine (protein) (A) + H2O => (alpha-D-mannosyl)5-beta-D-mannosyl-diacetylchitobiosyl-L-asparagine (protein) (C) + mannose in the Golgi apparatus. MAR07315 (EC 3.2.1.113), encoded by MAN1A1 or MAN1C1 or MAN1B1 or MAN1A2.
- (alpha-D-mannosyl)5-beta-D-mannosyl-diacetylchitobiosyl-L-asparagine (protein) (C) + H2O => (alpha-D-mannosyl)4-beta-D-mannosyl-diacetylchitobiosyl-L-asparagine (protein) + mannose in the Golgi apparatus. MAR07320 (EC 3.2.1.113), encoded by MAN1A1 or MAN1C1 or MAN1B1 or MAN1A2.
- (alpha-D-mannosyl)4-beta-D-mannosyl-diacetylchitobiosyl-L-asparagine (protein) + UDP-N-acetylglucosamine => H+ + nm4masn + UDP in the Golgi apparatus. MAR07323 (EC 2.4.1.101), encoded by MGAT1.
- 2 H2O + nm4masn => 2 mannose + nm2masn in the Golgi apparatus. MAR07324 (EC 3.2.1.114), encoded by MAN2A1 or MAN2A2.
- nm2masn + UDP-N-acetylglucosamine => H+ + n2m2masn + UDP in the Golgi apparatus. MAR07325 (EC 2.4.1.143), encoded by MGAT2.
- n2m2masn + UDP-N-acetylglucosamine => H+ + n2m2nmasn + UDP in the Golgi apparatus. MAR07326 (EC 2.4.1.144), encoded by MGAT3.
- n2m2masn + UDP-N-acetylglucosamine => G00020 + H+ + UDP in the Golgi apparatus. MAR07327 (EC 2.4.1.145), encoded by MGAT4A or MGAT4B or MGAT4C.
- G00020 + UDP-N-acetylglucosamine => G00021 + H+ + UDP in the Golgi apparatus. MAR07328 (EC 2.4.1.155), encoded by MGAT5.
- G00021 + UDP-N-acetylglucosamine => G00022 + H+ + UDP in the Golgi apparatus. MAR07329 (EC 2.4.1.201), encoded by MGAT4C. PMID 10570912.
- GDP-L-fucose + n2m2masn => fn2m2masn + GDP + H+ in the Golgi apparatus. MAR07332 (EC 2.4.1.68), encoded by FUT8.
- fn2m2masn + 2 UDP-galactose => 2 H+ + l2fn2m2masn + 2 UDP in the Golgi apparatus. MAR07333 (EC 2.4.1.38), encoded by B4GALT1 or B4GALT2 or B4GALT5 or B4GALT3.
- 2 CMP-N-acetylneuraminate + l2fn2m2masn => 2 CMP + 2 H+ + PA6 in the Golgi apparatus. MAR07334 (EC 2.4.99.1), encoded by ST6GAL1 or ST6GAL2.
- n2m2masn + UDP-N-acetylglucosamine => H+ + n3m2masn + UDP in the Golgi apparatus. MAR08693 (EC 2.4.1.145), encoded by MGAT4A or MGAT4B or MGAT4C.
- n3m2masn + UDP-N-acetylglucosamine => H+ + n4m2masn + UDP in the Golgi apparatus. MAR08694 (EC 2.4.1.155), encoded by MGAT5.
- n4m2masn + UDP-N-acetylglucosamine => H+ + n5m2masn + UDP in the Golgi apparatus. MAR08695, no gene assigned.
- (alpha-D-mannosyl)7-beta-D-mannosyl-diacetylchitobiosyl-L-asparagine, isoform A (protein) + H2O => (alpha-D-mannosyl)6-beta-D-mannosyl-diacetylchitobiosyl-L-asparagine (protein) (C) + mannose in the Golgi apparatus. MAR07313 (EC 3.2.1.113), encoded by MAN1A1 or MAN1C1 or MAN1B1 or MAN1A2.
- (alpha-D-mannosyl)6-beta-D-mannosyl-diacetylchitobiosyl-L-asparagine (protein) (C) + H2O => (alpha-D-mannosyl)5-beta-D-mannosyl-diacetylchitobiosyl-L-asparagine (protein) (C) + mannose in the Golgi apparatus. MAR07319 (EC 3.2.1.113), encoded by MAN1A1 or MAN1C1 or MAN1B1 or MAN1A2.
- (alpha-D-Glucosyl)2-(alpha-D-mannosyl)8-beta-D-mannosyl-diacetylchitobiosyl-L-asparagine (protein) + 3 H2O => (alpha-D-mannosyl)7-beta-D-mannosyl-diacetylchitobiosyl-L-asparagine, isoform A (protein) + 2 glucose + mannose in the Golgi apparatus. MAR07302, no gene assigned.
- (alpha-D-Glucosyl)-(alpha-D-mannosyl)8-beta-D-mannosyl-diacetylchitobiosyl-L-asparagine (protein) + 2 H2O => (alpha-D-mannosyl)7-beta-D-mannosyl-diacetylchitobiosyl-L-asparagine, isoform A (protein) + glucose + mannose in the Golgi apparatus. MAR07303, no gene assigned.
- glucosyl-(alpha-D-mannosyl)7-beta-D-mannosyl-diacetylchitobiosyl-L-asparagine, isoform C (protein) + 2 H2O => (alpha-D-mannosyl)6-beta-D-mannosyl-diacetylchitobiosyl-L-asparagine (protein) (C) + glucose + mannose in the Golgi apparatus. MAR07304, no gene assigned.
- glucosyl-(alpha-D-mannosyl)7-beta-D-mannosyl-diacetylchitobiosyl-L-asparagine, isoform B (protein) + 2 H2O => (alpha-D-mannosyl)6-beta-D-mannosyl-diacetylchitobiosyl-L-asparagine (protein) (B2) + glucose + mannose in the Golgi apparatus. MAR07305, no gene assigned.
- (alpha-D-mannosyl)6-beta-D-mannosyl-diacetylchitobiosyl-L-asparagine (protein) (B2) + H2O => (alpha-D-mannosyl)5-beta-D-mannosyl-diacetylchitobiosyl-L-asparagine (protein) (B1) + mannose in the Golgi apparatus. MAR07317 (EC 3.2.1.113), encoded by MAN1A1 or MAN1C1 or MAN1B1 or MAN1A2.
- (alpha-D-mannosyl)5-beta-D-mannosyl-diacetylchitobiosyl-L-asparagine (protein) (B1) + H2O => (alpha-D-mannosyl)4-beta-D-mannosyl-diacetylchitobiosyl-L-asparagine (protein) + mannose in the Golgi apparatus. MAR07321 (EC 3.2.1.113), encoded by MAN1A1 or MAN1C1 or MAN1B1 or MAN1A2.
- (alpha-D-mannosyl)6-beta-D-mannosyl-diacetylchitobiosyl-L-asparagine (protein) (B2) + H2O => (alpha-D-mannosyl)5-beta-D-mannosyl-diacetylchitobiosyl-L-asparagine (protein) (B2) + mannose in the Golgi apparatus. MAR07318 (EC 3.2.1.113), encoded by MAN1A1 or MAN1C1 or MAN1B1 or MAN1A2.
- (alpha-D-mannosyl)5-beta-D-mannosyl-diacetylchitobiosyl-L-asparagine (protein) (B2) + H2O => (alpha-D-mannosyl)4-beta-D-mannosyl-diacetylchitobiosyl-L-asparagine (protein) + mannose in the Golgi apparatus. MAR07322 (EC 3.2.1.113), encoded by MAN1A1 or MAN1C1 or MAN1B1 or MAN1A2.
- glucosyl-(alpha-D-mannosyl)6-beta-D-mannosyl-diacetylchitobiosyl-L-asparagine (protein) + 2 H2O => (alpha-D-mannosyl)5-beta-D-mannosyl-diacetylchitobiosyl-L-asparagine (protein) (B1) + glucose + mannose in the Golgi apparatus. MAR07306, no gene assigned.
- (alpha-D-mannosyl)8-beta-D-mannosyl-diacetylchitobiosyl-L-asparagine (protein) + H2O => (alpha-D-mannosyl)7-beta-D-mannosyl-diacetylchitobiosyl-L-asparagine, isoform A (protein) + mannose in the Golgi apparatus. MAR07308 (EC 3.2.1.113), encoded by MAN1A1 or MAN1C1 or MAN1B1 or MAN1A2.
- (alpha-D-mannosyl)8-beta-D-mannosyl-diacetylchitobiosyl-L-asparagine (protein) + H2O => (alpha-D-mannosyl)7-beta-D-mannosyl-diacetylchitobiosyl-L-asparagine, isoform C (protein) + mannose in the Golgi apparatus. MAR07309 (EC 3.2.1.113), encoded by MAN1A1 or MAN1C1 or MAN1B1 or MAN1A2.
- (alpha-D-mannosyl)7-beta-D-mannosyl-diacetylchitobiosyl-L-asparagine, isoform C (protein) + H2O => (alpha-D-mannosyl)6-beta-D-mannosyl-diacetylchitobiosyl-L-asparagine (protein) (C) + mannose in the Golgi apparatus. MAR07314 (EC 3.2.1.113), encoded by MAN1A1 or MAN1C1 or MAN1B1 or MAN1A2.
- (alpha-D-mannosyl)7-beta-D-mannosyl-diacetylchitobiosyl-L-asparagine, isoform B (protein) + H2O => (alpha-D-mannosyl)6-beta-D-mannosyl-diacetylchitobiosyl-L-asparagine (protein) (B1) + mannose in the Golgi apparatus. MAR07311 (EC 3.2.1.113), encoded by MAN1A1 or MAN1C1 or MAN1B1 or MAN1A2.
- (alpha-D-mannosyl)6-beta-D-mannosyl-diacetylchitobiosyl-L-asparagine (protein) (B1) + H2O => (alpha-D-mannosyl)5-beta-D-mannosyl-diacetylchitobiosyl-L-asparagine (protein) (B1) + mannose in the Golgi apparatus. MAR07316 (EC 3.2.1.113), encoded by MAN1A1 or MAN1C1 or MAN1B1 or MAN1A2.
- (alpha-D-mannosyl)7-beta-D-mannosyl-diacetylchitobiosyl-L-asparagine, isoform B (protein) + H2O => (alpha-D-mannosyl)6-beta-D-mannosyl-diacetylchitobiosyl-L-asparagine (protein) (B2) + mannose in the Golgi apparatus. MAR07312 (EC 3.2.1.113), encoded by MAN1A1 or MAN1C1 or MAN1B1 or MAN1A2.
- H2O + PA6 => 6-deoxy-L-galactose + de-Fuc form of PA6 in the extracellular. MAR07580 (EC 3.2.1.51), encoded by FUCA2 or FUCA1.
- H2O + PA6 => 6-deoxy-L-galactose + de-Fuc form of PA6 in the lysosome. MAR07582 (EC 3.2.1.51), encoded by FUCA2 or FUCA1.
- de-Fuc form of PA6 + H2O => [protein]-L-asparagine + de-Fuc form of PA6 (wo peptide linkage) in the lysosome. MAR07574 (EC 3.5.1.26), encoded by AGA.
- de-Fuc form of PA6 (wo peptide linkage) + H2O => de-Fuc, GlcNAc removed PA6 (wo peptide linkage) + N-acetylglucosamine in the lysosome. MAR07575 (EC 3.2.1.96), encoded by ENGASE.
- de-Fuc, GlcNAc removed PA6 (wo peptide linkage) + 2 H2O => l2n2m2mn + 2 N-acetylneuraminate in the lysosome. MAR07576 (EC 3.4.16.5, 3.2.1.18, 3.2.1.23), encoded by CTSA or NEU2 or NEU3 or GLB1 or NEU4 or NEU1.
- 2 H2O + l2n2m2mn => 2 galactose + n2m2mn in the lysosome. MAR07577 (EC 3.1.6.4, 3.2.1.18, 3.2.1.23, 3.4.16.5), encoded by CTSA and GALNS and GLB1 and NEU1.
- 2 H2O + n2m2mn => (alpha-D-mannosyl)2-beta-D-mannosyl-N-acetylglucosamine + 2 N-acetylglucosamine in the lysosome. MAR07578 (EC 3.2.1.52), encoded by HEXB or HEXD or HEXA.
- (alpha-D-mannosyl)2-beta-D-mannosyl-N-acetylglucosamine + 2 H2O => beta-1,4-mannose-N-acetylglucosamine + 2 mannose in the lysosome. MAR07428 (EC 3.2.1.24), encoded by MAN2B2 or MAN2B1 or MAN2C1.
- beta-1,4-mannose-N-acetylglucosamine + H2O => mannose + N-acetylglucosamine in the lysosome. MAR07429 (EC 3.2.1.25), encoded by MANBA.
- H2O + n2m2nmasn => [protein]-L-asparagine + n2m2nm in the lysosome. MAR07585 (EC 3.5.1.26), encoded by AGA.
- H2O + n2m2nm => n2m2nmn + N-acetylglucosamine in the lysosome. MAR07586, encoded by ENGASE.
- 3 H2O + n2m2nmn => (alpha-D-mannosyl)2-beta-D-mannosyl-N-acetylglucosamine + 3 N-acetylglucosamine in the lysosome. MAR07587 (EC 3.2.1.52), encoded by HEXB or HEXD or HEXA.
- 2 H2O + (alpha-D-mannosyl)2-beta-D-mannosyl-N-acetylglucosamine => 2 mannose + beta-1,4-mannose-N-acetylglucosamine in the cytosol. Alpha-Mannosidase (EC 3.2.1.24), encoded by MAN2C1.
- H2O + de-Fuc form of PA6 (wo peptide linkage) => N-acetylglucosamine + de-Fuc, GlcNAc removed PA6 (wo peptide linkage) in the cytosol. Endo-Beta-N-Acetylglucosaminidase (EC 3.2.1.96), encoded by ENGASE. PMID 12114544.
- 2 H2O + de-Fuc, GlcNAc removed PA6 (wo peptide linkage) => 2 N-acetylneuraminate + l2n2m2mn in the cytosol. Sialidase (EC 3.2.1.18), encoded by NEU2 or NEU4. PMID 10191093.
- H2O + n2m2nm => N-acetylglucosamine + n2m2nmn in the cytosol. Endo-Beta-N-Acetylglucosaminidase (EC 3.2.1.96), encoded by ENGASE. PMID 12114544.
- (alpha-D-Glucosyl)-(alpha-D-mannosyl)8-beta-D-mannosyl-diacetylchitobiosyl-L-asparagine (protein) + H2O => (alpha-D-mannosyl)7-beta-D-mannosyl-diacetylchitobiosyl-L-asparagine, isoform A (protein) + Glucose-1,3-Mannose Oligosaccharide in the Golgi apparatus. Endomannosidase (Glc1Man-Producing), Golgi Apparatus, no gene assigned. PMID 11007802, 12770767.
- (alpha-D-Glucosyl)2-(alpha-D-mannosyl)8-beta-D-mannosyl-diacetylchitobiosyl-L-asparagine (protein) + H2O => (alpha-D-mannosyl)7-beta-D-mannosyl-diacetylchitobiosyl-L-asparagine, isoform A (protein) + (2)[Glucose-1,3]-Mannose Oligosaccharide in the Golgi apparatus. Endomannosidase (Glc2Man-Producing), Golgi Apparatus (EC 3.2.1.96), no gene assigned. PMID 11007802, 12770767.
- (alpha-D-Glucosyl)3-(alpha-D-mannosyl)8-beta-D-mannosyl-diacetylchitobiosyl-L-asparagine (protein) + H2O => (alpha-D-mannosyl)7-beta-D-mannosyl-diacetylchitobiosyl-L-asparagine, isoform A (protein) + Glucose-1,2-(2)[Glucose-1,3]-Mannose Oligosaccharide in the Golgi apparatus. Endomannosidase (Glc3Man-Producing), Golgi Apparatus (EC 3.2.1.96), no gene assigned. PMID 11007802, 12770767.
- glucosyl-(alpha-D-mannosyl)7-beta-D-mannosyl-diacetylchitobiosyl-L-asparagine, isoform C (protein) + H2O => (alpha-D-mannosyl)6-beta-D-mannosyl-diacetylchitobiosyl-L-asparagine (protein) (C) + Glucose-1,3-Mannose Oligosaccharide in the Golgi apparatus. Endomannosidase (M6Masnc-Producing), Golgi Apparatus (EC 3.2.1.96), no gene assigned. PMID 11007802.
- glucosyl-(alpha-D-mannosyl)7-beta-D-mannosyl-diacetylchitobiosyl-L-asparagine, isoform B (protein) + H2O => (alpha-D-mannosyl)6-beta-D-mannosyl-diacetylchitobiosyl-L-asparagine (protein) (B2) + Glucose-1,3-Mannose Oligosaccharide in the Golgi apparatus. Endomannosidase (M6Masnb2-Producing), Golgi Apparatus (EC 3.2.1.96), no gene assigned.
- glucosyl-(alpha-D-mannosyl)6-beta-D-mannosyl-diacetylchitobiosyl-L-asparagine (protein) + H2O => (alpha-D-mannosyl)5-beta-D-mannosyl-diacetylchitobiosyl-L-asparagine (protein) (B1) + Glucose-1,3-Mannose Oligosaccharide in the Golgi apparatus. Endomannosidase (M5Masnb1-Producing), Golgi Apparatus (EC 3.2.1.96), no gene assigned.
- PPi + trans,trans,cis-geranyl-geranyl-pp <=> dimethylallyl-PP + farnesyl-PP in the cytosol. MAR01532 (EC 2.5.1.10), encoded by GGPS1 or FDPS. PMID 9741684, 9054372.
- farnesyl-PP + isopentenyl-pPP => PPi + trans,trans,cis-geranyl-geranyl-pp in the cytosol. Farnesyltranstransferase (Trans, Trans, Cis-Geranylgeranyl Diphosphate-Generating) (EC 6.3.2.17), no gene assigned.
- 16 isopentenyl-pPP + trans,trans,cis-geranyl-geranyl-pp => dehydrodolichol-diphosphate + 16 PPi in the cytosol. (2E,6E)-farnesyl-diphosphate:isopentenyl-diphosphate cistransferase (adding 10-55 isopentenyl units) (EC 2.5.1.87), encoded by DHDDS.
- dehydrodolichol-diphosphate + H2O => dehydrodolichol-phosphate + H+ + Pi in the cytosol. MAR07258, no gene assigned.
- dehydrodolichol-phosphate + H2O => dehydrodolichol + Pi in the cytosol. MAR07259, no gene assigned.
- dehydrodolichol + H+ + NADPH => dolichol + NADP+ in the cytosol. MAR07260, no gene assigned.

Genes: GGPS1, FDPS, DHDDS, DOLPP1, ALG10, DOLK, DPAGT1, ALG13, ALG14, ALG1, ALG2, ALG11, DPM1, DPM2, DPM3, ALG12, ALG3, ALG9, ALG5, ALG6, ALG8, ALG10B, RPN2, DAD1, STT3A, RPN1, DDOST, TUSC3, STT3B, MOGS, GANAB, MAN1A1, MAN1C1, MAN1B1, MAN1A2, MGAT1, MAN2A1, MAN2A2, MGAT2, MGAT3, MGAT4A, MGAT4B, MGAT4C, MGAT5, FUT8, B4GALT1, B4GALT2, B4GALT5, B4GALT3, ST6GAL1, ST6GAL2, MAN2B2, MAN2B1, MAN2C1, MANBA, AGA, ENGASE, CTSA, NEU2, NEU3, GLB1, NEU4, NEU1, GALNS, HEXB, HEXD, HEXA, FUCA2, FUCA1

Subsystem: N-glycan metabolism